Negativibacillus_faecipullorum_corn_gapFilled_adapted (ParkinsonLab/Chicken_microbiome): LNT-DEGRADATION
Organism: an organism or community that the file does not name
7 reactions and 2 genes.

1. ATP phosphohydrolase (disaccharide-importing) (rxn05598_c0), EC 3.6.3.18
   H2O [cytosol] + ATP [cytosol] + LACT [extracellular space] -> Phosphate [cytosol] + H+ [cytosol] + ADP [cytosol] + LACT [cytosol]
   Genes: k141_1203_1372_2388

2. ATP phosphohydrolase (disaccharide-importing) (rxn05608_c0), EC 7.5.2.1, 3.6.3.19
   H2O [cytosol] + ATP [cytosol] + Amylotriose [extracellular space] -> Phosphate [cytosol] + H+ [cytosol] + ADP [cytosol] + Amylotriose [cytosol]
   Genes: k141_1203_1372_2388
   MetaNetX MNXR101358

3. ATP phosphohydrolase (disaccharide-importing) (rxn10833_c0), EC 3.6.3.18, 7.5.2.2
   H2O [cytosol] + ATP [cytosol] + Maltoheptaose [extracellular space] -> Phosphate [cytosol] + H+ [cytosol] + ADP [cytosol] + Maltoheptaose [cytosol]
   Genes: k141_1203_1357_2391

4. ATP phosphohydrolase (disaccharide-importing) (rxn10839_c0), EC 3.6.3.18
   H2O [cytosol] + ATP [cytosol] + TRHL [extracellular space] -> Phosphate [cytosol] + H+ [cytosol] + ADP [cytosol] + TRHL [cytosol]
   Genes: k141_1203_1372_2388

5. ATP phosphohydrolase (disaccharide-importing) (rxn18552_c0), EC 3.6.3.18, 7.5.2.2
   H2O [cytosol] + ATP [cytosol] + Stachyose [extracellular space] -> Phosphate [cytosol] + H+ [cytosol] + ADP [cytosol] + Stachyose [cytosol]
   Genes: k141_1203_1357_2391

6. ATP phosphohydrolase (lbeta-lactose importing) (rxn90005_c0), EC 3.6.3.18, 7.5.2.2
   H2O [cytosol] + ATP [cytosol] + beta-Lactose [extracellular space] -> Phosphate [cytosol] + H+ [cytosol] + ADP [cytosol] + beta-Lactose [cytosol]
   Genes: k141_1203_1357_2391

7. Lacto-N-biose ABC transporter (rxn90009_c0), EC 3.6.3.18, 7.5.2.2
   H2O [cytosol] + ATP [cytosol] + Lacto-N-biose [extracellular space] -> Phosphate [cytosol] + H+ [cytosol] + ADP [cytosol] + Lacto-N-biose [cytosol]
   Genes: k141_1203_1357_2391